One subsystem of Path2Models BMID000000141744, a genome-scale metabolic model of Desulfarculus baarsii (strain ATCC 33931 / DSM 2075 / VKM B-1802 / 2st14): 19 reactions and 31 genes.
The model assigns no subsystems; reactions are grouped by the KEGG pathway of their KEGG reaction, so a group may be only a fragment of its pathway. Arrows are two-way because the pipeline did not curate directions.

reaction | equation | compartment | EC | gene rule | PMID
ATP:D-fructose-6-phosphate 1-phosphotransferase | H(+) + D-fructofuranose 1,6-bisphosphate(4-) + ADP <=> ATP + beta-D-fructofuranose 6-phosphate(2-) | intracellular | 2.7.1.11 | Deba_0708 or Deba_0942 or MetaCyc_GH2J_722_MONOMER | -
D-Fructose-1,6-bisphosphate 1-phosphohydrolase | H2O + D-fructofuranose 1,6-bisphosphate(4-) <=> beta-D-fructofuranose 6-phosphate(2-) + phosphate | intracellular | 3.1.3.11 | Deba_0942 or Deba_0708 or MetaCyc_GH2J_960_MONOMER | -
alpha-D-Glucose 6-phosphate ketol-isomerase | beta-D-fructofuranose 6-phosphate(2-) <=> alpha-D-glucose 6-phosphate(2-) | intracellular | 5.3.1.9 | Deba_1918 | -
alpha-D-Glucose 6-phosphate ketol-isomerase | alpha-D-glucose 6-phosphate(2-) <=> beta-D-glucose 6-phosphate(2-) | intracellular | 5.1.3.15, 5.3.1.9 | Deba_1918 | -
D-glucose-6-phosphate:NADP+ 1-oxidoreductase | H(+) + 6-O-phosphono-D-glucono-1,5-lactone + NADPH <=> NADP(+) + beta-D-glucose 6-phosphate(2-) | intracellular | 1.1.1.49 | Deba_0223 or MetaCyc_GH2J_227_MONOMER | -
6-phospho-D-gluconate:NADP+ 2-oxidoreductase (decarboxylating) | CO(2) + D-ribulose 5-phosphate(2-) + NADPH <=> 6-phosphonatooxy-D-gluconate + NADP(+) | intracellular | 1.1.1.-, 1.1.1.44 | Deba_3180 or MetaCyc_GH2J_3233_MONOMER | -
6-Phospho-D-glucono-1,5-lactone lactonohydrolase | H2O + 6-O-phosphono-D-glucono-1,5-lactone <=> H(+) + 6-phosphonatooxy-D-gluconate | intracellular | 3.1.1.31 | Deba_0222 or MetaCyc_GH2J_226_MONOMER | -
D-Fructose 6-phosphate:D-glyceraldehyde-3-phosphate glycolaldehyde transferase | D-xylulose 5-phosphate(2-) + D-erythrose 4-phosphate(2-) <=> D-glyceraldehyde 3-phosphate + beta-D-fructofuranose 6-phosphate(2-) | intracellular | 2.2.1.1 | Deba_0224 or Deba_2159 or Deba_2160 or MetaCyc_GH2J_228_MONOMER or MetaCyc_GH2J_2195_MONOMER or MetaCyc_GH2J_2196_MONOMER or MetaCyc_GH2J_3031_MONOMER | -
Sedoheptulose-7-phosphate:D-glyceraldehyde-3-phosphate glycolaldehyde transferase | sedoheptulose 7-phosphate(2-) + D-glyceraldehyde 3-phosphate <=> D-xylulose 5-phosphate(2-) + D-ribose 5-phosphate | intracellular | 2.2.1.1 | Deba_0224 or Deba_2159 or Deba_2160 or MetaCyc_GH2J_228_MONOMER or MetaCyc_GH2J_2195_MONOMER or MetaCyc_GH2J_2196_MONOMER or MetaCyc_GH2J_3031_MONOMER | -
ATP:D-ribose-5-phosphate diphosphotransferase | H(+) + AMP + 5-phosphoribosyl diphosphate <=> ATP + D-ribose 5-phosphate | intracellular | 2.7.6.1 | Deba_0727 or MetaCyc_GH2J_742_MONOMER | -
D-ribose-5-phosphate aldose-ketose-isomerase | D-ribulose 5-phosphate(2-) <=> D-ribose 5-phosphate | intracellular | 5.3.1.20, 5.3.1.6 | Deba_2385 or MetaCyc_GH2J_2422_MONOMER | -
D-Ribose 1,5-phosphomutase | alpha-D-ribose 1-phosphate(2-) <=> D-ribose 5-phosphate | intracellular | 5.4.2.2, 5.4.2.7 | Deba_0121 or Deba_2695 | -
D-Ribulose-5-phosphate 3-epimerase | D-xylulose 5-phosphate(2-) <=> D-ribulose 5-phosphate(2-) | intracellular | 5.1.3.1 | Deba_0366 or MetaCyc_GH2J_377_MONOMER | -
sedoheptulose-7-phosphate:D-glyceraldehyde-3-phosphate glyceronetransferase | D-erythrose 4-phosphate(2-) + beta-D-fructofuranose 6-phosphate(2-) <=> sedoheptulose 7-phosphate(2-) + D-glyceraldehyde 3-phosphate | intracellular | 2.2.1.2 | Deba_1870 or MetaCyc_GH2J_1904_MONOMER | -
D-fructose-1,6-bisphosphate D-glyceraldehyde-3-phosphate-lyase (glycerone-phosphate-forming) | D-fructofuranose 1,6-bisphosphate(4-) <=> D-glyceraldehyde 3-phosphate + glycerone phosphate | intracellular | 4.1.2.13 | MetaCyc_GH2J_2270_MONOMER | -
2-deoxy-D-ribose-5-phosphate acetaldehyde-lyase (D-glyceraldehyde-3-phosphate-forming) | D-glyceraldehyde 3-phosphate + acetaldehyde <=> 2-deoxy-D-ribofuranose 5-phosphate(2-) | intracellular | 4.1.2.4 | MetaCyc_GH2J_3274_MONOMER | -
2-deoxy-D-ribose 1-phosphate 1,5-phosphomutase | 2-deoxy-alpha-D-ribose 1-phosphate(2-) <=> 2-deoxy-D-ribofuranose 5-phosphate(2-) | intracellular | 5.4.2.7 | - | -
ADP:D-fructose-6-phosphate 1-phosphotransferase | H(+) + AMP + D-fructofuranose 1,6-bisphosphate(4-) <=> ADP + beta-D-fructofuranose 6-phosphate(2-) | intracellular | 2.7.1.146 | Deba_0708 or Deba_0942 | -
ATP:(R)-glycerate 2-phosphotransferase | H(+) + 2-phospho-D-glycerate + ADP <=> D-glycerate + ATP | intracellular | 2.7.1.165, 2.7.1.31 | MetaCyc_GH2J_528_MONOMER | -

Genes: Deba_0708, Deba_0942, MetaCyc_GH2J_722_MONOMER, MetaCyc_GH2J_960_MONOMER, Deba_1918, Deba_0727, MetaCyc_GH2J_742_MONOMER, Deba_0224, Deba_2159, Deba_2160, MetaCyc_GH2J_228_MONOMER, MetaCyc_GH2J_2195_MONOMER, MetaCyc_GH2J_2196_MONOMER, MetaCyc_GH2J_3031_MONOMER, Deba_2385, MetaCyc_GH2J_2422_MONOMER, Deba_0366, MetaCyc_GH2J_377_MONOMER, Deba_3180, MetaCyc_GH2J_3233_MONOMER, Deba_0222, MetaCyc_GH2J_226_MONOMER, Deba_0223, MetaCyc_GH2J_227_MONOMER, Deba_1870, MetaCyc_GH2J_1904_MONOMER, Deba_0121, Deba_2695, MetaCyc_GH2J_2270_MONOMER, MetaCyc_GH2J_528_MONOMER, MetaCyc_GH2J_3274_MONOMER

Subsystem: Pentose phosphate pathway